Generated by homology with MetaCyc database (JunGeng/Microbiota-D3): Bifidobacterium shunt
Organism: Coprobacillus cateniformis
12 reactions and 22 genes.

reaction | equation | compartment | EC | gene rule | PMID
L-lactate dehydrogenase | (S)-lactate + NAD+ <=> NADH + H+ + pyruvate | system | 1.1.1.27 | HMPREF0273_RS0116270 or HMPREF0273_RS0117875 or HMPREF0273_RS0110480 | -
glucokinase;alpha-D-glucopyranose 6-kinase;ATP:D-glucose 6-phosphotransferase;hexokinase | ATP + D-Glucose => ADP + D-glucose-6-phosphate + H+ | system | 2.7.1.1, 2.7.1.2 | HMPREF0273_RS0107645 or HMPREF0273_RS0104795 or HMPREF0273_RS0114525 or HMPREF0273_RS0115890 or HMPREF0273_RS0112695 | -
phosphohexose isomerase;phosphoglucose isomerase;glucose-6-phosphate isomerase;Glucose-6-phosphate isomerase;glucose 6-phosphate isomerase | D-glucose-6-phosphate <=> beta-D-fructofuranose 6-phosphate | system | 5.3.1.9 | HMPREF0273_RS0113305 or WP_054325396.1 | -
glyceraldehyde-3-phosphate dehydrogenase;NAD-dependent glyceraldehyde-3-phosphate dehydrogenase;NAD+-dependent glyceraldehyde-3-phosphate dehydrogenase;glyceraldehyde 3-phosphate dehydrogenase | D-glyceraldehyde 3-phosphate + NAD+ + phosphate <=> 3-phospho-D-glyceroyl-phosphate + NADH + H+ | system | 1.2.1.12 | gap | -
phosphoglycerate kinase;3-phosphoglycerate kinase | ATP + 3-phospho-D-glycerate <=> ADP + 3-phospho-D-glyceroyl-phosphate | system | 2.7.2.3 | HMPREF0273_RS0113130 | -
acetate kinase | acetate + ATP <=> acetyl phosphate + ADP | system | 2.7.2.1 | HMPREF0273_RS0104505 or HMPREF0273_RS0102985 | -
2,3-bisphosphoglycerate-independent phosphoglycerate mutase;2,3-bisphosphoglycerate-dependent phosphoglycerate mutase;cofactor-independent phosphoglycerate mutase | 2-phospho-D-glycerate <=> 3-phospho-D-glycerate | system | 5.4.2.12 | gpmI | -
enolase;phosphoglycerate enolase;phosphopyruvate hydratase | 2-phospho-D-glycerate <=> phosphoenolpyruvate + H2O | system | 4.2.1.11 | eno or eno | -
pyruvate kinase | ADP + phosphoenolpyruvate + H+ => ATP + pyruvate | system | 2.7.1.40 | pyk | -
transketolase;sedoheptulose-7-phosphate:D-glyceraldehyde-3-phosphate glycoaldehyde transferase | Sedoheptulose7-phosphate + D-glyceraldehyde 3-phosphate <=> ribose-5-phosphate + D-xylulose 5-phosphate | system | 2.2.1.1 | HMPREF0273_RS0108210 or tkt or HMPREF0273_RS0109170 | -
ribose-5-phosphate isomerase;ribose-5-phosphate isomerase A;ribose 5-phosphate isomerase | ribose-5-phosphate <=> D-ribulose 5-phosphate | system | 5.3.1.6 | rpiB | -
ribulose-phosphate 3-epimerase;ribulose phosphate 3-epimerase;pentose-5-phosphate 3-epimerase | D-ribulose 5-phosphate <=> D-xylulose 5-phosphate | system | 5.1.3.1 | rpe | -

Genes: HMPREF0273_RS0116270, HMPREF0273_RS0117875, HMPREF0273_RS0110480, HMPREF0273_RS0107645, HMPREF0273_RS0104795, HMPREF0273_RS0114525, HMPREF0273_RS0115890, HMPREF0273_RS0112695, gap, HMPREF0273_RS0104505, HMPREF0273_RS0102985, gpmI, eno, HMPREF0273_RS0108210, tkt, HMPREF0273_RS0109170, rpe, rpiB, HMPREF0273_RS0113130, HMPREF0273_RS0113305, WP_054325396.1, pyk